One subsystem of bin2.mdl (vicru93/Community-scale-metabolic-modelling-in-AD), a genome-scale metabolic model of an organism or community that the file does not name: 12 reactions.
The model file names no subsystems; reactions are grouped by the subsystem or pathway that their identifiers have in BiGG, VMH, KEGG or MetaCyc, so a group may be only a fragment of its pathway.

- H2O + Phosphoenolpyruvate + D-Arabinose5-phosphate → 3-Deoxy-D-manno-octulosonate8-phosphate + Phosphate in the cytosol. phosphoenolpyruvate:D-arabinose-5-phosphate C-(1-carboxyvinyl)transferase (phosphate-hydrolysing, 2-carboxy-2-oxoethyl-forming) (EC 4.1.2.16, 2.5.1.55), no gene assigned.
- H2O + 3-Deoxy-D-manno-octulosonate8-phosphate → KDO + Phosphate in the cytosol. 3-Deoxy-D-manno-octulosonate-8-phosphate 8-phosphohydrolase (EC 3.1.3.45), no gene assigned.
- CTP + KDO → CMP-KDO + PPi + H+ in the cytosol. CTP:3-deoxy-D-manno-octulosonate cytidylyltransferase (EC 2.7.7.38), no gene assigned.
- KDO-lipid IV(A) + CMP-KDO → CMP + H+ + kdo2-lipid iva in the cytosol. CMP-3-deoxy-D-manno-oct-2-ulosonate:(KDO)-lipid IVA 3-deoxy-D-manno-oct-2-ulosonate transferase (EC 2.4.99.13), no gene assigned.
- kdo2-lipid iva + Dodecanoyl-ACP → Lauroyl-KDO2-lipid IV(A) + ACP in the cytosol. Endotoxin Synthesis (lauroyl transferase) (EC 2.3.1.-, 2.3.1.241), no gene assigned.
- CMP-KDO + Lipid IV(A) → CMP + H+ + KDO-lipid IV(A) in the cytosol. CMP-3-deoxy-D-manno-oct-2-ulosonate:lipid IVA 3-deoxy-D-manno-oct-2-ulosonate transferase (EC 2.4.99.12), no gene assigned.
- UDP-N-acetylglucosamine + H+ + HMA → UDP-3-O-(beta-hydroxymyristoyl)-N-acetylglucosamine + ACP in the cytosol. (R)-3-Hydroxytetradecanoly-[acyl-carrier-protein]:UDP-N-acetyl-glucosamine 3-O-(3-hydroxytetradecanoyl)transferase (EC 2.3.1.129), no gene assigned.
- UDP-3-O-(beta-hydroxymyristoyl)-N-acetylglucosamine + H2O → Acetate + UDP-3-O-(beta-hydroxymyristoyl)-D-glucosamine in the cytosol. UDP-3-O-[(3R)-3-hydroxymyristoyl]-N-acetylglucosamine amidohydrolase (EC 3.5.1.108), no gene assigned.
- UDP-3-O-(beta-hydroxymyristoyl)-D-glucosamine + HMA → UDP-2,3-bis(3-hydroxytetradecanoyl)glucosamine + ACP in the cytosol. (3R)-3-hydroxymyristoyl-[acyl-carrier protein]:UDP-3-O-[(3R)-3-hydroxymyristoyl]-alpha-D-glucosamine N-acetyltransferase (EC 2.3.1.191), no gene assigned.
- UDP-2,3-bis(3-hydroxytetradecanoyl)glucosamine + Lipid X → UDP + Lipid A disaccharide in the cytosol. UDP-2,3-bis(3-hydroxytetradecanoyl)glucosamine:2,3-bis-(3-hydroxytetradecanoyl)-alpha-D-glucosaminyl-1-phosphate 2,3-bis(3-hydroxytetradecanoyl)-glucosaminyltransferase (EC 2.4.1.182), no gene assigned.
- Lipid A disaccharide + ATP → Lipid IV(A) + ADP + H+ in the cytosol. ATP:2,3,2',3'-tetrakis(3-hydroxytetradecanoyl)-D-glucosaminyl-beta-D-1,6-glucosaminyl-alpha-phosphate 4-O'-phosphotransferase (EC 2.7.1.130), no gene assigned.
- H2O + UDP-2,3-bis(3-hydroxytetradecanoyl)glucosamine → 2 H+ + UMP + Lipid X in the cytosol. UDP-2,3-bis[(3R)-3-hydroxymyristoyl]-alpha-D-glucosamine 2,3-bis[(3R)-3-hydroxymyristoyl]-beta-D-glucosaminyl 1-phosphate phosphohydrolase (EC 3.6.1.54), no gene assigned.

Subsystem: Lipopolysaccharide biosynthesis